Galactosylceramide sulfotransferase (gene GAL3ST1, UniProt Q99999, HMDBP00318, locus 22q12.2); also called 3'-phosphoadenosine-5'-phosphosulfate:GalCer sulfotransferase, 3'-phosphoadenylylsulfate:galactosylceramide 3'-sulfotransferase, Cerebroside sulfotransferase, GalCer sulfotransferase (part 2 of 2)

Organism: Homo sapiens

Associated metabolites:
DG(22:0/14:0/0:0); DG(22:0/14:1(9Z)/0:0); DG(22:0/15:0/0:0); DG(22:0/16:0/0:0); DG(22:0/16:1(9Z)/0:0); DG(22:0/18:0/0:0); DG(22:0/18:1(11Z)/0:0); DG(22:0/18:1(9Z)/0:0); DG(22:0/18:2(9Z,12Z)/0:0); DG(22:0/18:3(6Z,9Z,12Z)/0:0); DG(22:0/18:3(9Z,12Z,15Z)/0:0); DG(22:0/18:4(6Z,9Z,12Z,15Z)/0:0); DG(22:0/20:0/0:0); DG(22:0/20:1(11Z)/0:0); DG(22:0/20:2(11Z,14Z)/0:0); DG(22:0/20:3(5Z,8Z,11Z)/0:0); DG(22:0/20:3(8Z,11Z,14Z)/0:0); DG(22:0/20:4(5Z,8Z,11Z,14Z)/0:0); DG(22:0/20:4(8Z,11Z,14Z,17Z)/0:0); DG(22:0/20:5(5Z,8Z,11Z,14Z,17Z)/0:0); DG(22:0/22:0/0:0); DG(22:0/22:1(13Z)/0:0); DG(22:0/22:2(13Z,16Z)/0:0); DG(22:0/22:4(7Z,10Z,13Z,16Z)/0:0); DG(22:0/22:5(4Z,7Z,10Z,13Z,16Z)/0:0); DG(22:0/22:5(7Z,10Z,13Z,16Z,19Z)/0:0); DG(22:0/22:6(4Z,7Z,10Z,13Z,16Z,19Z)/0:0); DG(22:0/24:0/0:0); DG(22:0/24:1(15Z)/0:0); DG(22:1(13Z)/14:0/0:0); DG(22:1(13Z)/14:1(9Z)/0:0); DG(22:1(13Z)/15:0/0:0); DG(22:1(13Z)/16:0/0:0); DG(22:1(13Z)/16:1(9Z)/0:0); DG(22:1(13Z)/18:0/0:0); DG(22:1(13Z)/18:1(11Z)/0:0); DG(22:1(13Z)/18:1(9Z)/0:0); DG(22:1(13Z)/18:2(9Z,12Z)/0:0); DG(22:1(13Z)/18:3(6Z,9Z,12Z)/0:0); DG(22:1(13Z)/18:3(9Z,12Z,15Z)/0:0); DG(22:1(13Z)/18:4(6Z,9Z,12Z,15Z)/0:0); DG(22:1(13Z)/20:0/0:0); DG(22:1(13Z)/20:1(11Z)/0:0); DG(22:1(13Z)/20:2(11Z,14Z)/0:0); DG(22:1(13Z)/20:3(5Z,8Z,11Z)/0:0); DG(22:1(13Z)/20:3(8Z,11Z,14Z)/0:0); DG(22:1(13Z)/20:4(5Z,8Z,11Z,14Z)/0:0); DG(22:1(13Z)/20:4(8Z,11Z,14Z,17Z)/0:0); DG(22:1(13Z)/20:5(5Z,8Z,11Z,14Z,17Z)/0:0); DG(22:1(13Z)/22:0/0:0); DG(22:1(13Z)/22:1(13Z)/0:0); DG(22:1(13Z)/22:2(13Z,16Z)/0:0); DG(22:1(13Z)/22:4(7Z,10Z,13Z,16Z)/0:0); DG(22:1(13Z)/22:5(4Z,7Z,10Z,13Z,16Z)/0:0); DG(22:1(13Z)/22:5(7Z,10Z,13Z,16Z,19Z)/0:0); DG(22:1(13Z)/22:6(4Z,7Z,10Z,13Z,16Z,19Z)/0:0); DG(22:1(13Z)/24:0/0:0); DG(22:1(13Z)/24:1(15Z)/0:0); DG(22:2(13Z,16Z)/14:0/0:0); DG(22:2(13Z,16Z)/14:1(9Z)/0:0); DG(22:2(13Z,16Z)/15:0/0:0); DG(22:2(13Z,16Z)/16:0/0:0); DG(22:2(13Z,16Z)/16:1(9Z)/0:0); DG(22:2(13Z,16Z)/18:0/0:0); DG(22:2(13Z,16Z)/18:1(11Z)/0:0); DG(22:2(13Z,16Z)/18:1(9Z)/0:0); DG(22:2(13Z,16Z)/18:2(9Z,12Z)/0:0); DG(22:2(13Z,16Z)/18:3(6Z,9Z,12Z)/0:0); DG(22:2(13Z,16Z)/18:3(9Z,12Z,15Z)/0:0); DG(22:2(13Z,16Z)/18:4(6Z,9Z,12Z,15Z)/0:0); DG(22:2(13Z,16Z)/20:0/0:0); DG(22:2(13Z,16Z)/20:1(11Z)/0:0); DG(22:2(13Z,16Z)/20:2(11Z,14Z)/0:0); DG(22:2(13Z,16Z)/20:3(5Z,8Z,11Z)/0:0); DG(22:2(13Z,16Z)/20:3(8Z,11Z,14Z)/0:0); DG(22:2(13Z,16Z)/20:4(5Z,8Z,11Z,14Z)/0:0); DG(22:2(13Z,16Z)/20:4(8Z,11Z,14Z,17Z)/0:0); DG(22:2(13Z,16Z)/20:5(5Z,8Z,11Z,14Z,17Z)/0:0); DG(22:2(13Z,16Z)/22:0/0:0); DG(22:2(13Z,16Z)/22:1(13Z)/0:0); DG(22:2(13Z,16Z)/22:2(13Z,16Z)/0:0); DG(22:2(13Z,16Z)/22:4(7Z,10Z,13Z,16Z)/0:0); DG(22:2(13Z,16Z)/22:5(4Z,7Z,10Z,13Z,16Z)/0:0); DG(22:2(13Z,16Z)/22:5(7Z,10Z,13Z,16Z,19Z)/0:0); DG(22:2(13Z,16Z)/22:6(4Z,7Z,10Z,13Z,16Z,19Z)/0:0); DG(22:2(13Z,16Z)/24:0/0:0); DG(22:2(13Z,16Z)/24:1(15Z)/0:0); DG(22:4(7Z,10Z,13Z,16Z)/14:0/0:0); DG(22:4(7Z,10Z,13Z,16Z)/14:1(9Z)/0:0); DG(22:4(7Z,10Z,13Z,16Z)/15:0/0:0); DG(22:4(7Z,10Z,13Z,16Z)/16:0/0:0); DG(22:4(7Z,10Z,13Z,16Z)/16:1(9Z)/0:0); DG(22:4(7Z,10Z,13Z,16Z)/18:0/0:0); DG(22:4(7Z,10Z,13Z,16Z)/18:1(11Z)/0:0); DG(22:4(7Z,10Z,13Z,16Z)/18:1(9Z)/0:0); DG(22:4(7Z,10Z,13Z,16Z)/18:2(9Z,12Z)/0:0); DG(22:4(7Z,10Z,13Z,16Z)/18:3(6Z,9Z,12Z)/0:0); DG(22:4(7Z,10Z,13Z,16Z)/18:3(9Z,12Z,15Z)/0:0); DG(22:4(7Z,10Z,13Z,16Z)/18:4(6Z,9Z,12Z,15Z)/0:0); DG(22:4(7Z,10Z,13Z,16Z)/20:0/0:0); DG(22:4(7Z,10Z,13Z,16Z)/20:1(11Z)/0:0); DG(22:4(7Z,10Z,13Z,16Z)/20:2(11Z,14Z)/0:0); DG(22:4(7Z,10Z,13Z,16Z)/20:3(5Z,8Z,11Z)/0:0); DG(22:4(7Z,10Z,13Z,16Z)/20:3(8Z,11Z,14Z)/0:0); DG(22:4(7Z,10Z,13Z,16Z)/20:4(5Z,8Z,11Z,14Z)/0:0); DG(22:4(7Z,10Z,13Z,16Z)/20:4(8Z,11Z,14Z,17Z)/0:0); DG(22:4(7Z,10Z,13Z,16Z)/20:5(5Z,8Z,11Z,14Z,17Z)/0:0); DG(22:4(7Z,10Z,13Z,16Z)/22:0/0:0); DG(22:4(7Z,10Z,13Z,16Z)/22:1(13Z)/0:0); DG(22:4(7Z,10Z,13Z,16Z)/22:2(13Z,16Z)/0:0); DG(22:4(7Z,10Z,13Z,16Z)/22:4(7Z,10Z,13Z,16Z)/0:0); DG(22:4(7Z,10Z,13Z,16Z)/22:5(4Z,7Z,10Z,13Z,16Z)/0:0); DG(22:4(7Z,10Z,13Z,16Z)/22:5(7Z,10Z,13Z,16Z,19Z)/0:0); DG(22:4(7Z,10Z,13Z,16Z)/22:6(4Z,7Z,10Z,13Z,16Z,19Z)/0:0); DG(22:4(7Z,10Z,13Z,16Z)/24:0/0:0); DG(22:4(7Z,10Z,13Z,16Z)/24:1(15Z)/0:0); DG(22:5(4Z,7Z,10Z,13Z,16Z)/14:0/0:0); DG(22:5(4Z,7Z,10Z,13Z,16Z)/14:1(9Z)/0:0); DG(22:5(4Z,7Z,10Z,13Z,16Z)/15:0/0:0); DG(22:5(4Z,7Z,10Z,13Z,16Z)/16:0/0:0); DG(22:5(4Z,7Z,10Z,13Z,16Z)/16:1(9Z)/0:0); DG(22:5(4Z,7Z,10Z,13Z,16Z)/18:0/0:0); DG(22:5(4Z,7Z,10Z,13Z,16Z)/18:1(11Z)/0:0); DG(22:5(4Z,7Z,10Z,13Z,16Z)/18:1(9Z)/0:0); DG(22:5(4Z,7Z,10Z,13Z,16Z)/18:2(9Z,12Z)/0:0); DG(22:5(4Z,7Z,10Z,13Z,16Z)/18:3(6Z,9Z,12Z)/0:0); DG(22:5(4Z,7Z,10Z,13Z,16Z)/18:3(9Z,12Z,15Z)/0:0); DG(22:5(4Z,7Z,10Z,13Z,16Z)/18:4(6Z,9Z,12Z,15Z)/0:0); DG(22:5(4Z,7Z,10Z,13Z,16Z)/20:0/0:0); DG(22:5(4Z,7Z,10Z,13Z,16Z)/20:1(11Z)/0:0); DG(22:5(4Z,7Z,10Z,13Z,16Z)/20:2(11Z,14Z)/0:0); DG(22:5(4Z,7Z,10Z,13Z,16Z)/20:3(5Z,8Z,11Z)/0:0); DG(22:5(4Z,7Z,10Z,13Z,16Z)/20:3(8Z,11Z,14Z)/0:0); DG(22:5(4Z,7Z,10Z,13Z,16Z)/20:4(5Z,8Z,11Z,14Z)/0:0); DG(22:5(4Z,7Z,10Z,13Z,16Z)/20:4(8Z,11Z,14Z,17Z)/0:0); DG(22:5(4Z,7Z,10Z,13Z,16Z)/20:5(5Z,8Z,11Z,14Z,17Z)/0:0); DG(22:5(4Z,7Z,10Z,13Z,16Z)/22:0/0:0); DG(22:5(4Z,7Z,10Z,13Z,16Z)/22:1(13Z)/0:0); DG(22:5(4Z,7Z,10Z,13Z,16Z)/22:2(13Z,16Z)/0:0); DG(22:5(4Z,7Z,10Z,13Z,16Z)/22:4(7Z,10Z,13Z,16Z)/0:0); DG(22:5(4Z,7Z,10Z,13Z,16Z)/22:5(4Z,7Z,10Z,13Z,16Z)/0:0); DG(22:5(4Z,7Z,10Z,13Z,16Z)/22:5(7Z,10Z,13Z,16Z,19Z)/0:0); DG(22:5(4Z,7Z,10Z,13Z,16Z)/22:6(4Z,7Z,10Z,13Z,16Z,19Z)/0:0); DG(22:5(4Z,7Z,10Z,13Z,16Z)/24:0/0:0); DG(22:5(4Z,7Z,10Z,13Z,16Z)/24:1(15Z)/0:0); DG(22:5(7Z,10Z,13Z,16Z,19Z)/14:0/0:0); DG(22:5(7Z,10Z,13Z,16Z,19Z)/14:1(9Z)/0:0); DG(22:5(7Z,10Z,13Z,16Z,19Z)/15:0/0:0); DG(22:5(7Z,10Z,13Z,16Z,19Z)/16:0/0:0); DG(22:5(7Z,10Z,13Z,16Z,19Z)/16:1(9Z)/0:0); DG(22:5(7Z,10Z,13Z,16Z,19Z)/18:0/0:0); DG(22:5(7Z,10Z,13Z,16Z,19Z)/18:1(11Z)/0:0); DG(22:5(7Z,10Z,13Z,16Z,19Z)/18:1(9Z)/0:0); DG(22:5(7Z,10Z,13Z,16Z,19Z)/18:2(9Z,12Z)/0:0); DG(22:5(7Z,10Z,13Z,16Z,19Z)/18:3(6Z,9Z,12Z)/0:0); DG(22:5(7Z,10Z,13Z,16Z,19Z)/18:3(9Z,12Z,15Z)/0:0); DG(22:5(7Z,10Z,13Z,16Z,19Z)/18:4(6Z,9Z,12Z,15Z)/0:0); DG(22:5(7Z,10Z,13Z,16Z,19Z)/20:0/0:0); DG(22:5(7Z,10Z,13Z,16Z,19Z)/20:1(11Z)/0:0); DG(22:5(7Z,10Z,13Z,16Z,19Z)/20:2(11Z,14Z)/0:0); DG(22:5(7Z,10Z,13Z,16Z,19Z)/20:3(5Z,8Z,11Z)/0:0); DG(22:5(7Z,10Z,13Z,16Z,19Z)/20:3(8Z,11Z,14Z)/0:0); DG(22:5(7Z,10Z,13Z,16Z,19Z)/20:4(5Z,8Z,11Z,14Z)/0:0); DG(22:5(7Z,10Z,13Z,16Z,19Z)/20:4(8Z,11Z,14Z,17Z)/0:0); DG(22:5(7Z,10Z,13Z,16Z,19Z)/20:5(5Z,8Z,11Z,14Z,17Z)/0:0); DG(22:5(7Z,10Z,13Z,16Z,19Z)/22:0/0:0); DG(22:5(7Z,10Z,13Z,16Z,19Z)/22:1(13Z)/0:0); DG(22:5(7Z,10Z,13Z,16Z,19Z)/22:2(13Z,16Z)/0:0); DG(22:5(7Z,10Z,13Z,16Z,19Z)/22:4(7Z,10Z,13Z,16Z)/0:0); DG(22:5(7Z,10Z,13Z,16Z,19Z)/22:5(4Z,7Z,10Z,13Z,16Z)/0:0); DG(22:5(7Z,10Z,13Z,16Z,19Z)/22:5(7Z,10Z,13Z,16Z,19Z)/0:0); DG(22:5(7Z,10Z,13Z,16Z,19Z)/22:6(4Z,7Z,10Z,13Z,16Z,19Z)/0:0); DG(22:5(7Z,10Z,13Z,16Z,19Z)/24:0/0:0); DG(22:5(7Z,10Z,13Z,16Z,19Z)/24:1(15Z)/0:0); DG(22:6(4Z,7Z,10Z,13Z,16Z,19Z)/14:0/0:0); DG(22:6(4Z,7Z,10Z,13Z,16Z,19Z)/14:1(9Z)/0:0); DG(22:6(4Z,7Z,10Z,13Z,16Z,19Z)/15:0/0:0); DG(22:6(4Z,7Z,10Z,13Z,16Z,19Z)/16:0/0:0); DG(22:6(4Z,7Z,10Z,13Z,16Z,19Z)/16:1(9Z)/0:0); DG(22:6(4Z,7Z,10Z,13Z,16Z,19Z)/18:0/0:0); DG(22:6(4Z,7Z,10Z,13Z,16Z,19Z)/18:1(11Z)/0:0); DG(22:6(4Z,7Z,10Z,13Z,16Z,19Z)/18:1(9Z)/0:0); DG(22:6(4Z,7Z,10Z,13Z,16Z,19Z)/18:2(9Z,12Z)/0:0); DG(22:6(4Z,7Z,10Z,13Z,16Z,19Z)/18:3(6Z,9Z,12Z)/0:0); DG(22:6(4Z,7Z,10Z,13Z,16Z,19Z)/18:3(9Z,12Z,15Z)/0:0); DG(22:6(4Z,7Z,10Z,13Z,16Z,19Z)/18:4(6Z,9Z,12Z,15Z)/0:0); DG(22:6(4Z,7Z,10Z,13Z,16Z,19Z)/20:0/0:0); DG(22:6(4Z,7Z,10Z,13Z,16Z,19Z)/20:1(11Z)/0:0); DG(22:6(4Z,7Z,10Z,13Z,16Z,19Z)/20:2(11Z,14Z)/0:0); DG(22:6(4Z,7Z,10Z,13Z,16Z,19Z)/20:3(5Z,8Z,11Z)/0:0); DG(22:6(4Z,7Z,10Z,13Z,16Z,19Z)/20:3(8Z,11Z,14Z)/0:0); DG(22:6(4Z,7Z,10Z,13Z,16Z,19Z)/20:4(5Z,8Z,11Z,14Z)/0:0); DG(22:6(4Z,7Z,10Z,13Z,16Z,19Z)/20:4(8Z,11Z,14Z,17Z)/0:0); DG(22:6(4Z,7Z,10Z,13Z,16Z,19Z)/20:5(5Z,8Z,11Z,14Z,17Z)/0:0); DG(22:6(4Z,7Z,10Z,13Z,16Z,19Z)/22:0/0:0); DG(22:6(4Z,7Z,10Z,13Z,16Z,19Z)/22:1(13Z)/0:0); DG(22:6(4Z,7Z,10Z,13Z,16Z,19Z)/22:2(13Z,16Z)/0:0); DG(22:6(4Z,7Z,10Z,13Z,16Z,19Z)/22:4(7Z,10Z,13Z,16Z)/0:0); DG(22:6(4Z,7Z,10Z,13Z,16Z,19Z)/22:5(4Z,7Z,10Z,13Z,16Z)/0:0); DG(22:6(4Z,7Z,10Z,13Z,16Z,19Z)/22:5(7Z,10Z,13Z,16Z,19Z)/0:0); DG(22:6(4Z,7Z,10Z,13Z,16Z,19Z)/22:6(4Z,7Z,10Z,13Z,16Z,19Z)/0:0); DG(22:6(4Z,7Z,10Z,13Z,16Z,19Z)/24:0/0:0); DG(22:6(4Z,7Z,10Z,13Z,16Z,19Z)/24:1(15Z)/0:0); DG(24:0/14:0/0:0); DG(24:0/14:1(9Z)/0:0); DG(24:0/15:0/0:0); DG(24:0/16:0/0:0); DG(24:0/16:1(9Z)/0:0); DG(24:0/18:0/0:0); DG(24:0/18:1(11Z)/0:0); DG(24:0/18:1(9Z)/0:0); DG(24:0/18:2(9Z,12Z)/0:0); DG(24:0/18:3(6Z,9Z,12Z)/0:0); DG(24:0/18:3(9Z,12Z,15Z)/0:0); DG(24:0/18:4(6Z,9Z,12Z,15Z)/0:0); DG(24:0/20:0/0:0); DG(24:0/20:1(11Z)/0:0); DG(24:0/20:2(11Z,14Z)/0:0); DG(24:0/20:3(5Z,8Z,11Z)/0:0); DG(24:0/20:3(8Z,11Z,14Z)/0:0); DG(24:0/20:4(5Z,8Z,11Z,14Z)/0:0); DG(24:0/20:4(8Z,11Z,14Z,17Z)/0:0); DG(24:0/20:5(5Z,8Z,11Z,14Z,17Z)/0:0); DG(24:0/22:0/0:0); DG(24:0/22:1(13Z)/0:0); DG(24:0/22:2(13Z,16Z)/0:0); DG(24:0/22:4(7Z,10Z,13Z,16Z)/0:0); DG(24:0/22:5(4Z,7Z,10Z,13Z,16Z)/0:0); DG(24:0/22:5(7Z,10Z,13Z,16Z,19Z)/0:0); DG(24:0/22:6(4Z,7Z,10Z,13Z,16Z,19Z)/0:0); DG(24:0/24:0/0:0); DG(24:0/24:1(15Z)/0:0); DG(24:1(15Z)/14:0/0:0); DG(24:1(15Z)/14:1(9Z)/0:0); DG(24:1(15Z)/15:0/0:0); DG(24:1(15Z)/16:0/0:0); DG(24:1(15Z)/16:1(9Z)/0:0); DG(24:1(15Z)/18:0/0:0); DG(24:1(15Z)/18:1(11Z)/0:0); DG(24:1(15Z)/18:1(9Z)/0:0); DG(24:1(15Z)/18:2(9Z,12Z)/0:0); DG(24:1(15Z)/18:3(6Z,9Z,12Z)/0:0); DG(24:1(15Z)/18:3(9Z,12Z,15Z)/0:0); DG(24:1(15Z)/18:4(6Z,9Z,12Z,15Z)/0:0); DG(24:1(15Z)/20:0/0:0); DG(24:1(15Z)/20:1(11Z)/0:0); DG(24:1(15Z)/20:2(11Z,14Z)/0:0); DG(24:1(15Z)/20:3(5Z,8Z,11Z)/0:0); DG(24:1(15Z)/20:3(8Z,11Z,14Z)/0:0); DG(24:1(15Z)/20:4(5Z,8Z,11Z,14Z)/0:0); DG(24:1(15Z)/20:4(8Z,11Z,14Z,17Z)/0:0); DG(24:1(15Z)/20:5(5Z,8Z,11Z,14Z,17Z)/0:0); DG(24:1(15Z)/22:0/0:0); DG(24:1(15Z)/22:1(13Z)/0:0); DG(24:1(15Z)/22:2(13Z,16Z)/0:0); DG(24:1(15Z)/22:4(7Z,10Z,13Z,16Z)/0:0); DG(24:1(15Z)/22:5(4Z,7Z,10Z,13Z,16Z)/0:0); DG(24:1(15Z)/22:5(7Z,10Z,13Z,16Z,19Z)/0:0); DG(24:1(15Z)/22:6(4Z,7Z,10Z,13Z,16Z,19Z)/0:0); DG(24:1(15Z)/24:0/0:0); DG(24:1(15Z)/24:1(15Z)/0:0); DG(O-16:0/18:0/0:0); Galactosylsphingosine; 3-O-Sulfogalactosylceramide (d18:1/12:0); 3-O-Sulfogalactosylceramide (d18:1/14:0); 3-O-Sulfogalactosylceramide (d18:1/16:0); 3-O-Sulfogalactosylceramide (d18:1/18:0); 3-O-Sulfogalactosylceramide (d18:1/20:0); 3-O-Sulfogalactosylceramide (d18:1/22:0); 3-O-Sulfogalactosylceramide (d18:1/18:1(9Z)); 3-O-Sulfogalactosylceramide (d18:1/24:1(15Z)); 3-O-Sulfogalactosylceramide (d18:1/26:1(17Z)); Galactosylceramide (d18:1/12:0); Galactosylceramide (d18:1/14:0); DG(O-18:0/2:0/0:0); DG(14:0/0:0/14:0); DG(14:0/0:0/15:0); DG(14:0/0:0/16:0); DG(14:0/0:0/18:0); DG(14:0/0:0/20:0); DG(14:0/0:0/22:0); DG(14:0/0:0/24:0); DG(14:0/0:0/14:1n5); DG(14:0/0:0/16:1n7); DG(14:0/0:0/18:1n7); DG(14:0/0:0/18:1n9); DG(14:0/0:0/20:1n9); DG(14:0/0:0/20:3n9); DG(14:0/0:0/22:1n9); DG(14:0/0:0/24:1n9); DG(14:0/0:0/18:2n6); DG(14:0/0:0/18:3n6); DG(14:0/0:0/20:2n6); DG(14:0/0:0/20:3n6); DG(14:0/0:0/20:4n6); DG(14:0/0:0/22:2n6); DG(14:0/0:0/22:4n6); DG(14:0/0:0/22:5n6); DG(14:0/0:0/18:3n3); DG(14:0/0:0/18:4n3); DG(14:0/0:0/20:4n3); DG(14:0/0:0/20:5n3); DG(14:0/0:0/22:5n3); DG(14:0/0:0/22:6n3); DG(15:0/0:0/15:0); DG(15:0/0:0/16:0); DG(15:0/0:0/18:0); DG(15:0/0:0/20:0); DG(15:0/0:0/22:0); DG(15:0/0:0/24:0); DG(15:0/0:0/14:1n5); DG(15:0/0:0/16:1n7); DG(15:0/0:0/18:1n7); DG(15:0/0:0/18:1n9); DG(15:0/0:0/20:1n9); DG(15:0/0:0/20:3n9); DG(15:0/0:0/22:1n9); DG(15:0/0:0/24:1n9); DG(15:0/0:0/18:2n6); DG(15:0/0:0/18:3n6); DG(15:0/0:0/20:2n6); DG(15:0/0:0/20:3n6); DG(15:0/0:0/20:4n6); DG(15:0/0:0/22:2n6); DG(15:0/0:0/22:4n6); DG(15:0/0:0/22:5n6); DG(15:0/0:0/18:3n3); DG(15:0/0:0/18:4n3); DG(15:0/0:0/20:4n3); DG(15:0/0:0/20:5n3); DG(15:0/0:0/22:5n3); DG(15:0/0:0/22:6n3); DG(16:0/0:0/18:0); DG(16:0/0:0/20:0); DG(16:0/0:0/22:0); DG(16:0/0:0/24:0); DG(16:0/0:0/14:1n5); DG(16:0/0:0/16:1n7); DG(16:0/0:0/18:1n7); DG(16:0/0:0/18:1n9); DG(16:0/0:0/20:1n9); DG(16:0/0:0/20:3n9); DG(16:0/0:0/22:1n9); DG(16:0/0:0/24:1n9); DG(16:0/0:0/18:2n6); DG(16:0/0:0/18:3n6); DG(16:0/0:0/20:2n6); DG(16:0/0:0/20:3n6); DG(16:0/0:0/20:4n6); DG(16:0/0:0/22:2n6); DG(16:0/0:0/22:4n6); DG(16:0/0:0/22:5n6); DG(16:0/0:0/18:3n3); DG(16:0/0:0/18:4n3); DG(16:0/0:0/20:4n3); DG(16:0/0:0/20:5n3); DG(16:0/0:0/22:5n3); DG(16:0/0:0/22:6n3); DG(18:0/0:0/18:0); DG(18:0/0:0/20:0); DG(18:0/0:0/22:0); DG(18:0/0:0/24:0); DG(18:0/0:0/14:1n5); DG(18:0/0:0/16:1n7); DG(18:0/0:0/18:1n7); DG(18:0/0:0/18:1n9); DG(18:0/0:0/20:1n9); DG(18:0/0:0/20:3n9); DG(18:0/0:0/22:1n9); DG(18:0/0:0/24:1n9); DG(18:0/0:0/18:2n6); DG(18:0/0:0/18:3n6); DG(18:0/0:0/20:2n6); DG(18:0/0:0/20:3n6); DG(18:0/0:0/20:4n6); DG(18:0/0:0/22:2n6); DG(18:0/0:0/22:4n6); DG(18:0/0:0/22:5n6); DG(18:0/0:0/18:3n3); DG(18:0/0:0/18:4n3); DG(18:0/0:0/20:4n3); DG(18:0/0:0/20:5n3); DG(18:0/0:0/22:5n3); DG(18:0/0:0/22:6n3); DG(20:0/0:0/20:0); DG(20:0/0:0/22:0); DG(20:0/0:0/24:0); DG(20:0/0:0/14:1n5); DG(20:0/0:0/16:1n7); DG(20:0/0:0/18:1n7); DG(20:0/0:0/18:1n9); DG(20:0/0:0/20:1n9); DG(20:0/0:0/20:3n9); DG(20:0/0:0/22:1n9); DG(20:0/0:0/24:1n9); DG(20:0/0:0/18:2n6); DG(20:0/0:0/18:3n6); DG(20:0/0:0/20:2n6); DG(20:0/0:0/20:3n6); DG(20:0/0:0/20:4n6); DG(20:0/0:0/22:2n6); DG(20:0/0:0/22:4n6); DG(20:0/0:0/22:5n6); DG(20:0/0:0/18:3n3); DG(20:0/0:0/18:4n3); DG(20:0/0:0/20:4n3); DG(20:0/0:0/20:5n3); DG(20:0/0:0/22:5n3); DG(20:0/0:0/22:6n3); DG(22:0/0:0/22:0); DG(22:0/0:0/24:0); DG(22:0/0:0/14:1n5); DG(22:0/0:0/16:1n7); DG(22:0/0:0/18:1n7); DG(22:0/0:0/18:1n9); DG(22:0/0:0/20:1n9); DG(22:0/0:0/20:3n9); DG(22:0/0:0/22:1n9); DG(22:0/0:0/24:1n9); DG(22:0/0:0/18:2n6); DG(22:0/0:0/18:3n6); DG(22:0/0:0/20:2n6); DG(22:0/0:0/20:3n6); DG(22:0/0:0/20:4n6); DG(22:0/0:0/22:2n6); DG(22:0/0:0/22:4n6); DG(22:0/0:0/22:5n6); DG(22:0/0:0/18:3n3); DG(22:0/0:0/18:4n3); DG(22:0/0:0/20:4n3); DG(22:0/0:0/20:5n3); DG(22:0/0:0/22:5n3); DG(22:0/0:0/22:6n3); DG(24:0/0:0/24:0); DG(24:0/0:0/14:1n5); DG(24:0/0:0/16:1n7); DG(24:0/0:0/18:1n7); DG(24:0/0:0/18:1n9); DG(24:0/0:0/20:1n9); DG(24:0/0:0/20:3n9); DG(24:0/0:0/22:1n9); DG(24:0/0:0/24:1n9); DG(24:0/0:0/18:2n6); DG(24:0/0:0/18:3n6); DG(24:0/0:0/20:2n6); DG(24:0/0:0/20:3n6); DG(24:0/0:0/20:4n6); DG(24:0/0:0/22:2n6); DG(24:0/0:0/22:4n6); DG(24:0/0:0/22:5n6); DG(24:0/0:0/18:3n3); DG(24:0/0:0/18:4n3); DG(24:0/0:0/20:4n3); DG(24:0/0:0/20:5n3); DG(24:0/0:0/22:5n3); DG(24:0/0:0/22:6n3); DG(14:1n5/0:0/14:1n5); DG(14:1n5/0:0/16:1n7); DG(14:1n5/0:0/18:1n7); DG(14:1n5/0:0/18:1n9); DG(14:1n5/0:0/20:1n9); DG(14:1n5/0:0/20:3n9); DG(14:1n5/0:0/22:1n9); DG(14:1n5/0:0/24:1n9); DG(14:1n5/0:0/18:2n6); DG(14:1n5/0:0/18:3n6); DG(14:1n5/0:0/20:2n6); DG(14:1n5/0:0/20:3n6); DG(14:1n5/0:0/20:4n6); DG(14:1n5/0:0/22:2n6); DG(14:1n5/0:0/22:4n6); DG(14:1n5/0:0/22:5n6); DG(14:1n5/0:0/18:3n3); DG(14:1n5/0:0/18:4n3); DG(14:1n5/0:0/20:4n3); DG(14:1n5/0:0/20:5n3); DG(14:1n5/0:0/22:5n3); DG(14:1n5/0:0/22:6n3); DG(16:1n7/0:0/16:1n7); DG(16:1n7/0:0/18:1n7); DG(16:1n7/0:0/18:1n9); DG(16:1n7/0:0/20:1n9); DG(16:1n7/0:0/20:3n9); DG(16:1n7/0:0/22:1n9); DG(16:1n7/0:0/24:1n9); DG(16:1n7/0:0/18:2n6); DG(16:1n7/0:0/18:3n6); DG(16:1n7/0:0/20:2n6); DG(16:1n7/0:0/20:3n6); DG(16:1n7/0:0/20:4n6); DG(16:1n7/0:0/22:2n6); DG(16:1n7/0:0/22:4n6); DG(16:1n7/0:0/22:5n6); DG(16:1n7/0:0/18:3n3); DG(16:1n7/0:0/18:4n3); DG(16:1n7/0:0/20:4n3); DG(16:1n7/0:0/20:5n3); DG(16:1n7/0:0/22:5n3); DG(16:1n7/0:0/22:6n3); DG(18:1n7/0:0/18:1n7); DG(18:1n7/0:0/18:1n9); DG(18:1n7/0:0/20:1n9); DG(18:1n7/0:0/20:3n9); DG(18:1n7/0:0/22:1n9); DG(18:1n7/0:0/24:1n9); DG(18:1n7/0:0/18:2n6); DG(18:1n7/0:0/18:3n6); DG(18:1n7/0:0/20:2n6); DG(18:1n7/0:0/20:3n6); DG(18:1n7/0:0/20:4n6); DG(18:1n7/0:0/22:2n6); DG(18:1n7/0:0/22:4n6); DG(18:1n7/0:0/22:5n6); DG(18:1n7/0:0/18:3n3); DG(18:1n7/0:0/18:4n3); DG(18:1n7/0:0/20:4n3); DG(18:1n7/0:0/20:5n3); DG(18:1n7/0:0/22:5n3); DG(18:1n7/0:0/22:6n3); DG(18:1n9/0:0/18:1n9); DG(18:1n9/0:0/20:1n9); DG(18:1n9/0:0/20:3n9); DG(18:1n9/0:0/22:1n9); DG(18:1n9/0:0/24:1n9); DG(18:1n9/0:0/18:2n6); DG(18:1n9/0:0/18:3n6); DG(18:1n9/0:0/20:2n6); DG(18:1n9/0:0/20:3n6); DG(18:1n9/0:0/20:4n6); DG(18:1n9/0:0/22:2n6); DG(18:1n9/0:0/22:4n6); DG(18:1n9/0:0/22:5n6); DG(18:1n9/0:0/18:3n3); DG(18:1n9/0:0/18:4n3); DG(18:1n9/0:0/20:4n3); DG(18:1n9/0:0/20:5n3); DG(18:1n9/0:0/22:5n3); DG(18:1n9/0:0/22:6n3); DG(20:1n9/0:0/20:1n9); DG(20:1n9/0:0/20:3n9); DG(20:1n9/0:0/22:1n9); DG(20:1n9/0:0/24:1n9); DG(20:1n9/0:0/18:2n6); DG(20:1n9/0:0/18:3n6); DG(20:1n9/0:0/20:2n6); DG(20:1n9/0:0/20:3n6); DG(20:1n9/0:0/20:4n6); DG(20:1n9/0:0/22:2n6); DG(20:1n9/0:0/22:4n6); DG(20:1n9/0:0/22:5n6); DG(20:1n9/0:0/18:3n3); DG(20:1n9/0:0/18:4n3); DG(20:1n9/0:0/20:4n3); DG(20:1n9/0:0/20:5n3); DG(20:1n9/0:0/22:5n3); DG(20:1n9/0:0/22:6n3); DG(20:3n9/0:0/20:3n9); DG(20:3n9/0:0/22:1n9); DG(20:3n9/0:0/24:1n9); DG(20:3n9/0:0/18:2n6); DG(20:3n9/0:0/18:3n6); DG(20:3n9/0:0/20:2n6); DG(20:3n9/0:0/20:3n6); DG(20:3n9/0:0/20:4n6); DG(20:3n9/0:0/22:2n6); DG(20:3n9/0:0/22:4n6); DG(20:3n9/0:0/22:5n6); DG(20:3n9/0:0/18:3n3); DG(20:3n9/0:0/18:4n3); DG(20:3n9/0:0/20:4n3); DG(20:3n9/0:0/20:5n3); DG(20:3n9/0:0/22:5n3); DG(20:3n9/0:0/22:6n3); DG(22:1n9/0:0/22:1n9); DG(22:1n9/0:0/24:1n9); DG(22:1n9/0:0/18:2n6); DG(22:1n9/0:0/18:3n6); DG(22:1n9/0:0/20:2n6); DG(22:1n9/0:0/20:3n6); DG(22:1n9/0:0/20:4n6); DG(22:1n9/0:0/22:2n6); DG(22:1n9/0:0/22:4n6); DG(22:1n9/0:0/22:5n6); DG(22:1n9/0:0/18:3n3); DG(22:1n9/0:0/18:4n3); DG(22:1n9/0:0/20:4n3); DG(22:1n9/0:0/20:5n3); DG(22:1n9/0:0/22:5n3); DG(22:1n9/0:0/22:6n3); DG(24:1n9/0:0/24:1n9); DG(24:1n9/0:0/18:2n6); DG(24:1n9/0:0/18:3n6); DG(24:1n9/0:0/20:2n6); DG(24:1n9/0:0/20:3n6); DG(24:1n9/0:0/20:4n6); DG(24:1n9/0:0/22:2n6); DG(24:1n9/0:0/22:4n6); DG(24:1n9/0:0/22:5n6); DG(24:1n9/0:0/18:3n3); DG(24:1n9/0:0/18:4n3); DG(24:1n9/0:0/20:4n3); DG(24:1n9/0:0/20:5n3); DG(24:1n9/0:0/22:5n3); DG(24:1n9/0:0/22:6n3); DG(18:2n6/0:0/18:2n6); DG(18:2n6/0:0/18:3n6); DG(18:2n6/0:0/20:2n6); DG(18:2n6/0:0/20:3n6); DG(18:2n6/0:0/20:4n6); DG(18:2n6/0:0/22:2n6); DG(18:2n6/0:0/22:4n6); DG(18:2n6/0:0/22:5n6); DG(18:2n6/0:0/18:3n3); DG(18:2n6/0:0/18:4n3); DG(18:2n6/0:0/20:4n3); DG(18:2n6/0:0/20:5n3); DG(18:2n6/0:0/22:5n3); DG(18:2n6/0:0/22:6n3); DG(18:3n6/0:0/18:3n6); DG(18:3n6/0:0/20:2n6); DG(18:3n6/0:0/20:3n6); DG(18:3n6/0:0/20:4n6); DG(18:3n6/0:0/22:2n6); DG(18:3n6/0:0/22:4n6); DG(18:3n6/0:0/22:5n6); DG(18:3n6/0:0/18:3n3); DG(18:3n6/0:0/18:4n3); DG(18:3n6/0:0/20:4n3); DG(18:3n6/0:0/20:5n3); DG(18:3n6/0:0/22:5n3); DG(18:3n6/0:0/22:6n3); DG(20:2n6/0:0/20:2n6); DG(20:2n6/0:0/20:3n6); DG(20:2n6/0:0/20:4n6); DG(20:2n6/0:0/22:2n6); DG(20:2n6/0:0/22:4n6); DG(20:2n6/0:0/22:5n6); DG(20:2n6/0:0/18:3n3); DG(20:2n6/0:0/18:4n3); DG(20:2n6/0:0/20:4n3); DG(20:2n6/0:0/20:5n3); DG(20:2n6/0:0/22:5n3); DG(20:2n6/0:0/22:6n3); DG(20:3n6/0:0/20:3n6); DG(20:3n6/0:0/20:4n6); DG(20:3n6/0:0/22:2n6); DG(20:3n6/0:0/22:4n6); DG(20:3n6/0:0/22:5n6); DG(20:3n6/0:0/18:3n3); DG(20:3n6/0:0/18:4n3); DG(20:3n6/0:0/20:4n3); DG(20:3n6/0:0/20:5n3); DG(20:3n6/0:0/22:5n3); DG(20:3n6/0:0/22:6n3); DG(20:4n6/0:0/20:4n6); DG(20:4n6/0:0/22:2n6); DG(20:4n6/0:0/22:4n6); DG(20:4n6/0:0/22:5n6); DG(20:4n6/0:0/18:3n3); DG(20:4n6/0:0/18:4n3); DG(20:4n6/0:0/20:4n3); DG(20:4n6/0:0/20:5n3); DG(20:4n6/0:0/22:5n3); DG(20:4n6/0:0/22:6n3); DG(22:2n6/0:0/22:2n6); DG(22:2n6/0:0/22:4n6); DG(22:2n6/0:0/22:5n6); DG(22:2n6/0:0/18:3n3); DG(22:2n6/0:0/18:4n3); DG(22:2n6/0:0/20:4n3); DG(22:2n6/0:0/20:5n3); DG(22:2n6/0:0/22:5n3); DG(22:2n6/0:0/22:6n3); DG(22:4n6/0:0/22:4n6); DG(22:4n6/0:0/22:5n6); DG(22:4n6/0:0/18:3n3); DG(22:4n6/0:0/18:4n3); DG(22:4n6/0:0/20:4n3); DG(22:4n6/0:0/20:5n3); DG(22:4n6/0:0/22:5n3); DG(22:4n6/0:0/22:6n3); DG(22:5n6/0:0/22:5n6); DG(22:5n6/0:0/18:3n3); DG(22:5n6/0:0/18:4n3); DG(22:5n6/0:0/20:4n3); DG(22:5n6/0:0/20:5n3); DG(22:5n6/0:0/22:5n3); DG(22:5n6/0:0/22:6n3); DG(18:3n3/0:0/18:3n3); DG(18:3n3/0:0/18:4n3); DG(18:3n3/0:0/20:4n3); DG(18:3n3/0:0/20:5n3); DG(18:3n3/0:0/22:5n3); DG(18:3n3/0:0/22:6n3); DG(18:4n3/0:0/18:4n3); DG(18:4n3/0:0/20:4n3); DG(18:4n3/0:0/20:5n3); DG(18:4n3/0:0/22:5n3); DG(18:4n3/0:0/22:6n3); DG(20:4n3/0:0/20:4n3); DG(20:4n3/0:0/20:5n3); DG(20:4n3/0:0/22:5n3); DG(20:4n3/0:0/22:6n3); DG(20:5n3/0:0/20:5n3); DG(20:5n3/0:0/22:5n3); DG(20:5n3/0:0/22:6n3); DG(22:5n3/0:0/22:5n3); DG(22:5n3/0:0/22:6n3); DG(22:6n3/0:0/22:6n3); Diacylglycerol; beta-D-galactosyl

Pathways:
Fabry disease (SMP00525); Gaucher Disease (SMP00349); Globoid Cell Leukodystrophy (SMP00348); Krabbe disease (SMP00526); Metachromatic Leukodystrophy (MLD) (SMP00347); sphingolipid metabolism; Starch and sucrose metabolism (map00500)

Gene Ontology:
Biological process: glycosphingolipid metabolic process; myelination; phospholipid metabolic process; spermatogenesis; galactosylceramide biosynthetic process; protein N-linked glycosylation; small molecule metabolic process
Cellular component: Golgi membrane; integral to plasma membrane
Component: integral to membrane; membrane-bounded organelle; intrinsic to membrane; membrane part; cell part; organelle; intracellular membrane-bounded organelle; golgi apparatus
Function: transferase activity; galactose 3-o-sulfotransferase activity; galactosylceramide sulfotransferase activity; sulfotransferase activity; transferase activity, transferring sulfur-containing groups; catalytic activity
Molecular function: galactosylceramide sulfotransferase activity; sulfotransferase activity
Process: metabolic process; biosynthetic process

References:
PMID 15489334, PMID 15461802, PMID 9030544, PMID 10785389, PMID 8830034